# Amino sugar and nucleotide sugar metabolism - Escherichia coli BL21-Gold(DE3)pLysS AG
KEGG pathway ebd00520
Organism: Escherichia coli BL21-Gold(DE3)pLysS AG (Prokaryotes > Bacteria > Enterobacteria > Escherichia)
Projected from a reference pathway through KEGG orthologs, so not all of it need apply to this organism.
Class: Metabolism > Carbohydrate metabolism

[UDP-MurNAc biosynthesis, Fru-6P => UDP-MurNAc (module M00995, complete in this genome)]
1. D-Fructose 6-phosphate => D-Glucosamine 6-phosphate. L-Glutamine + D-Fructose 6-phosphate <=> L-Glutamate + D-Glucosamine 6-phosphate (R00768, EC 2.6.1.16). Catalysed by glutamine---fructose-6-phosphate transaminase (isomerizing): ECBD_4303.
2. D-Glucosamine 6-phosphate <=> alpha-D-Glucosamine 1-phosphate. alpha-D-Glucosamine 1-phosphate <=> D-Glucosamine 6-phosphate (R02060, EC 5.4.2.10). Catalysed by phosphoglucosamine mutase: ECBD_0566.
3. alpha-D-Glucosamine 1-phosphate => N-Acetyl-alpha-D-glucosamine 1-phosphate. Acetyl-CoA + alpha-D-Glucosamine 1-phosphate <=> CoA + N-Acetyl-alpha-D-glucosamine 1-phosphate (R05332, EC 2.3.1.157). Catalysed by bifunctional UDP-N-acetylglucosamine pyrophosphorylase / glucosamine-1-phosphate N-acetyltransferase: ECBD_4302.
4. N-Acetyl-alpha-D-glucosamine 1-phosphate => UDP-N-acetyl-alpha-D-glucosamine. UTP + N-Acetyl-alpha-D-glucosamine 1-phosphate <=> Diphosphate + UDP-N-acetyl-alpha-D-glucosamine (R00416, EC 2.7.7.23). Catalysed by bifunctional UDP-N-acetylglucosamine pyrophosphorylase / glucosamine-1-phosphate N-acetyltransferase: ECBD_4302.
5. UDP-N-acetyl-alpha-D-glucosamine => UDP-N-acetyl-3-(1-carboxyvinyl)-D-glucosamine. Phosphoenolpyruvate + UDP-N-acetyl-alpha-D-glucosamine <=> UDP-N-acetyl-3-(1-carboxyvinyl)-D-glucosamine + Orthophosphate (R00660, EC 2.5.1.7). Catalysed by UDP-N-acetylglucosamine 1-carboxyvinyltransferase: ECBD_0553.
6. UDP-N-acetyl-3-(1-carboxyvinyl)-D-glucosamine => UDP-N-acetylmuramate. UDP-N-acetylmuramate + NAD+ <=> UDP-N-acetyl-3-(1-carboxyvinyl)-D-glucosamine + NADH + H+ (R03191, EC 1.3.1.98). Catalysed by UDP-N-acetylmuramate dehydrogenase: ECBD_4056. Alternatively: UDP-N-acetylmuramate + NADP+ <=> UDP-N-acetyl-3-(1-carboxyvinyl)-D-glucosamine + NADPH + H+ (R03192, EC 1.3.1.98). Catalysed by UDP-N-acetylmuramate dehydrogenase: ECBD_4056.

[UDP-Glc biosynthesis, Glc => UDP-Glc (module M00549, complete in this genome)]
1. alpha-D-Glucose => alpha-D-Glucose 6-phosphate. ATP + alpha-D-Glucose <=> ADP + alpha-D-Glucose 6-phosphate (R01786, EC 2.7.1.2). Catalysed by glucokinase: ECBD_1284.
2. alpha-D-Glucose 6-phosphate <=> D-Glucose 1-phosphate. D-Glucose 1-phosphate <=> alpha-D-Glucose 6-phosphate (R00959, EC 5.4.2.2). Catalysed by phosphoglucomutase: ECBD_2973.
3. D-Glucose 1-phosphate <=> UDP-glucose. UTP + D-Glucose 1-phosphate <=> Diphosphate + UDP-glucose (R00289, EC 2.7.7.9). Catalysed by UTP--glucose-1-phosphate uridylyltransferase: ECBD_1613, ECBD_2386.

[GDP-Man biosynthesis, Fru-6P => GDP-Man (module M01000, complete in this genome)]
1. D-Fructose 6-phosphate <=> D-Mannose 6-phosphate. D-Mannose 6-phosphate <=> D-Fructose 6-phosphate (R00772, EC 5.3.1.8). Catalysed by mannose-6-phosphate isomerase: ECBD_2033.
2. D-Mannose 6-phosphate <=> D-Mannose 1-phosphate (R01818, EC 5.4.2.8). Catalysed by phosphomannomutase: ECBD_1607, ECBD_1629.
3. D-Mannose 1-phosphate <=> GDP-mannose. GTP + D-Mannose 1-phosphate <=> Diphosphate + GDP-mannose (R00885, EC 2.7.7.13). Catalysed by mannose-1-phosphate guanylyltransferase: ECBD_1606, ECBD_1628.

[Further reactions]
- 1,6-Anhydro-N-acetyl-beta-muramate => N-Acetylmuramic acid 6-phosphate. ATP + 1,6-Anhydro-N-acetyl-beta-muramate + H2O <=> ADP + N-Acetylmuramic acid 6-phosphate (R12755, EC 2.7.1.170). Catalysed by anhydro-N-acetylmuramic acid kinase: ECBD_2003.
- UDP-glucose => UDP-glucuronate. UDP-glucose + H2O + 2 NAD+ <=> UDP-glucuronate + 2 NADH + 2 H+ (R00286, EC 1.1.1.22). Catalysed by UDPglucose 6-dehydrogenase: ECBD_1631.
- D-Glucosamine 6-phosphate => D-Fructose 6-phosphate. D-Glucosamine 6-phosphate + H2O <=> D-Fructose 6-phosphate + Ammonia (R00765, EC 3.5.99.6). Catalysed by glucosamine-6-phosphate deaminase: ECBD_2984.
- UDP-N-acetyl-alpha-D-glucosamine <=> UDP-N-acetyl-D-mannosamine (R00420, EC 5.1.3.14). Catalysed by UDP-N-acetylglucosamine 2-epimerase (non-hydrolysing): ECBD_4253.
- Chitin => N-Acetyl-D-glucosamine. Chitin + H2O <=> N-Acetyl-D-glucosamine + Chitin (R01206, EC 3.2.1.14). Catalysed by bifunctional chitinase/lysozyme: ECBD_0412.
- N-Acetyl-D-mannosamine => N-Acetyl-D-mannosamine 6-phosphate. ATP + N-Acetyl-D-mannosamine <=> ADP + N-Acetyl-D-mannosamine 6-phosphate (R02705, EC 2.7.1.60). Catalysed by N-acylmannosamine kinase: ECBD_0525.
- N-Acetyl-D-mannosamine 6-phosphate <=> N-Acetyl-D-glucosamine 6-phosphate. N-Acetyl-D-glucosamine 6-phosphate <=> N-Acetyl-D-mannosamine 6-phosphate (R02087, EC 5.1.3.9). Catalysed by N-acylglucosamine-6-phosphate 2-epimerase: ECBD_0524.
- N-Acetyl-D-glucosamine 6-phosphate => D-Glucosamine 6-phosphate. N-Acetyl-D-glucosamine 6-phosphate + H2O <=> D-Glucosamine 6-phosphate + Acetate (R02059, EC 3.5.1.25). Catalysed by N-acetylglucosamine-6-phosphate deacetylase: ECBD_2985.
- N-Acetyl-D-glucosamine => N-Acetyl-D-glucosamine 6-phosphate. Protein N(pi)-phospho-L-histidine + N-Acetyl-D-glucosamine <=> Protein histidine + N-Acetyl-D-glucosamine 6-phosphate (R05199, EC 2.7.1.193). Catalysed by sugar PTS system EIIA component: ECBD_1264; N-acetylglucosamine PTS system EIICBA or EIICB component: ECBD_2983.
- Chitin => Chitobiose. Chitin + H2O <=> Chitobiose + Chitin (R02334, EC 3.2.1.14). Catalysed by bifunctional chitinase/lysozyme: ECBD_0412.
- Chitobiose => N-Acetyl-D-glucosamine. Chitobiose + H2O <=> 2 N-Acetyl-D-glucosamine (R00022, EC 3.2.1.52). Catalysed by beta-N-acetylhexosaminidase: ECBD_2494.
- N-Acetylmuramic acid 6-phosphate <=> N-Acetyl-D-glucosamine 6-phosphate. (R)-Lactate + N-Acetyl-D-glucosamine 6-phosphate <=> N-Acetylmuramic acid 6-phosphate + H2O (R08555, EC 4.2.1.126). Catalysed by N-acetylmuramic acid 6-phosphate etherase: ECBD_1253.
- N-Acetylmuramate => N-Acetylmuramic acid 6-phosphate. N-Acetylmuramate + Protein N(pi)-phospho-L-histidine <=> N-Acetylmuramic acid 6-phosphate + Protein histidine (R08559, EC 2.7.1.192). Catalysed by sugar PTS system EIIA component: ECBD_1264; N-acetylmuramic acid PTS system EIICB component: ECBD_1252.
- alpha-D-Glucose 6-phosphate <=> beta-D-Fructose 6-phosphate (R02740, EC 5.3.1.9). Catalysed by glucose-6-phosphate isomerase: ECBD_4012.
- alpha-D-Glucose 6-phosphate <=> D-Fructose 6-phosphate (R13199, EC 5.3.1.9). Catalysed by glucose-6-phosphate isomerase: ECBD_4012.
- D-Glucose 1-phosphate <=> ADP-glucose. ATP + D-Glucose 1-phosphate <=> Diphosphate + ADP-glucose (R00948, EC 2.7.7.27). Catalysed by glucose-1-phosphate adenylyltransferase: ECBD_0312.
- D-Glucose 1-phosphate => dTDP-glucose. dTTP + D-Glucose 1-phosphate <=> Diphosphate + dTDP-glucose (R02328, EC 2.7.7.24). Catalysed by glucose-1-phosphate thymidylyltransferase: ECBD_1616, ECBD_4250.
- D-Mannose => D-Mannose 6-phosphate. Protein N(pi)-phospho-L-histidine + D-Mannose <=> Protein histidine + D-Mannose 6-phosphate (R02630, EC 2.7.1.191). Catalysed by mannose PTS system EIIAB component: ECBD_1824; mannose PTS system EIIC component: ECBD_1823; mannose PTS system EIID component: ECBD_1822.
- D-Fructose => D-Fructose 6-phosphate. ATP + D-Fructose <=> ADP + D-Fructose 6-phosphate (R00760, EC 2.7.1.4). Catalysed by fructokinase: ECBD_3267.
- D-Glucose => alpha-D-Glucose 6-phosphate. Protein N(pi)-phospho-L-histidine + D-Glucose <=> Protein histidine + alpha-D-Glucose 6-phosphate (R02738, EC 2.7.1.199). Catalysed by sugar PTS system EIIA component: ECBD_1264; glucose PTS system EIICB or EIICBA component: ECBD_2500; maltose/glucose PTS system EIICB component: ECBD_2024.
- N-Acetyl-D-galactosamine => N-Acetyl-D-galactosamine 6-phosphate. N-Acetyl-D-galactosamine + Protein N(pi)-phospho-L-histidine <=> N-Acetyl-D-galactosamine 6-phosphate + Protein histidine (R08366, EC 2.7.1.-). Catalysed by N-acetylgalactosamine PTS system EIIA component: ECBD_0606; N-acetylgalactosamine PTS system EIIB component: ECBD_0609; N-acetylgalactosamine PTS system EIIC component: ECBD_0608; N-acetylgalactosamine PTS system EIID component: ECBD_0607.
- N-Acetyl-D-galactosamine 6-phosphate => D-Galactosamine 6-phosphate. N-Acetyl-D-galactosamine 6-phosphate + H2O <=> D-Galactosamine 6-phosphate + Acetate (R05168, EC 3.5.1.-). Catalysed by N-acetylgalactosamine-6-phosphate deacetylase: ECBD_0605.
- D-Galactosamine => D-Galactosamine 6-phosphate. D-Galactosamine + Protein N(pi)-phospho-L-histidine <=> D-Galactosamine 6-phosphate + Protein histidine (R08367, EC 2.7.1.-). Catalysed by N-acetylgalactosamine PTS system EIIA component: ECBD_0606; galactosamine PTS system EIIB component: ECBD_0602; galactosamine PTS system EIIC component: ECBD_0601; galactosamine PTS system EIID component: ECBD_0600.

[Compounds on the reference map, across all species]
UDP-glucose; D-Glucose; UDP-N-acetyl-alpha-D-glucosamine; UDP-alpha-D-galactose; D-Fructose 6-phosphate; D-Fructose; GDP-mannose; D-Glucose 1-phosphate; CMP-N-acetylneuraminate; N-Acetyl-D-glucosamine; D-Mannose; UDP-glucuronate; D-Xylose; UDP-D-xylose; D-Glucuronate; UDP-N-acetyl-D-galactosamine; D-Arabinose; L-Arabinose; alpha-D-Glucose; N-Acetylneuraminate; D-Mannose 6-phosphate; GDP-L-fucose; D-Glucosamine; D-Galacturonate; D-Glucosamine 6-phosphate; N-Acetyl-D-glucosamine 6-phosphate; GDP-glucose; alpha-D-Galactose 1-phosphate; Chitin; ADP-glucose; CDP-glucose; UDP-D-galacturonate; D-Mannose 1-phosphate; N-Acetyl-D-mannosamine; alpha-D-Glucose 6-phosphate; Pectin; Chitosan; UDP-L-arabinose; GDP-D-mannuronate; alpha-D-Galactose; Ferricytochrome b5; Ferrocytochrome b5; L-Fucose; UDP-N-acetylmuramate; N-Acetyl-D-galactosamine; UDP-N-acetyl-D-mannosamine; CDP-4-dehydro-6-deoxy-D-glucose; GDP-4-dehydro-6-deoxy-D-mannose; UDP-apiose; Chitobiose; CDP-abequose; UDP-L-rhamnose; GDP-L-galactose; 1,4-beta-D-Xylan; Arabinan; N-Acetylmuramate; GDP-6-deoxy-D-talose; L-Fucose 1-phosphate; GDP-6-deoxy-D-mannose; N-Glycoloyl-neuraminate; CDP-3,6-dideoxy-D-glucose; CDP-3,6-dideoxy-D-mannose; CMP-N-glycoloylneuraminate; UDP-alpha-D-galactofuranose; beta-L-Arabinose 1-phosphate; 1-Phospho-alpha-D-galacturonate; UDP-4-dehydro-6-deoxy-D-glucose; N-Acetyl-D-mannosamine 6-phosphate; CDP-4-dehydro-3,6-dideoxy-D-glucose; N-Acetyl-alpha-D-glucosamine 1-phosphate; UDP-N-acetyl-2-amino-2-deoxy-D-glucuronate; UDP-2-acetamido-4-dehydro-2,6-dideoxyglucose; UDP-2-acetamido-4-amino-2,4,6-trideoxy-alpha-D-glucose; UDP-N-acetyl-3-(1-carboxyvinyl)-D-glucosamine; D-Glucuronate 1-phosphate; D-Glucosaminide; alpha-D-Glucosamine 1-phosphate; UDP-N-acetyl-D-mannosaminouronate; N-Acetylneuraminate 9-phosphate; D-Galactosamine 6-phosphate; UDP-6-sulfoquinovose; UDP-N-acetyl-D-galactosaminuronic acid; GDP-L-gulose; UDP-L-Ara4N; UDP-L-Ara4FN; UDP-L-Ara4O; Undecaprenyl phosphate alpha-L-Ara4FN; Undecaprenyl phosphate alpha-L-Ara4N; alpha-D-Arabinopyranose 1-phosphate; N-Acetylmuramic acid 6-phosphate; GDP-D-arabinopyranose; CDP-4-dehydro-3,6-dideoxy-D-glucose epimer; CDP-ascarylose; UDP-4-keto-rhamnose; N-Acetyl-alpha-D-galactosamine 1-phosphate; UDP-L-arabinofuranose; UDP-2,3-diacetamido-2,3-dideoxy-alpha-D-glucuronate; UDP-2,3-diacetamido-2,3-dideoxy-alpha-D-mannuronate; 1,6-Anhydro-N-acetyl-beta-muramate; UDP-2-acetamido-2,6-dideoxy-beta-L-arabino-hexos-4-ulose; UDP-4-amino-4,6-dideoxy-N-acetyl-beta-L-altrosamine; UDP-2,4-bis(acetamido)-2,4,6-trideoxy-beta-L-altropyranose; 2,4-Bis(acetamido)-2,4,6-trideoxy-beta-L-altropyranose; Pseudaminic acid; CMP-pseudaminic acid; UDP-N,N'-diacetylbacillosamine; UDP-2-acetamido-3-amino-2,3-dideoxy-alpha-D-glucuronate; UDP-2-acetamido-2-deoxy-alpha-D-ribo-hex-3-uluronate; N,N'-Diacetyllegionaminate; CMP-N,N'-diacetyllegionaminate; 2,4-Diacetamido-2,4,6-trideoxy-D-mannopyranose; GDP-4-amino-4,6-dideoxy-alpha-D-mannose; GDP-4-acetamido-4,6-dideoxy-alpha-D-mannose; 3-Deoxy-D-glycero-D-galacto-non-2-ulopyranosonate; N-Acetylmuramic acid alpha-1-phosphate; 3-Deoxy-D-glycero-D-galacto-non-2-ulopyranosonate 9-phosphate; CMP-3-deoxy-D-glycero-D-galacto-non-2-ulopyranosonate; alpha-D-Galactosamine 1-phosphate

[Modules complete in this genome]
- UDP-Glc biosynthesis, Glc => UDP-Glc (M00549)
- UDP-GlcNAc biosynthesis, prokaryotes, Fru-6P => UDP-GlcNAc (M00909)
- UDP-MurNAc biosynthesis, Fru-6P => UDP-MurNAc (M00995)
- GDP-Man biosynthesis, Fru-6P => GDP-Man (M01000)

[Related pathways]
- Glycolysis / Gluconeogenesis; Pentose and glucuronate interconversions; Fructose and mannose metabolism; Galactose metabolism; Ascorbate and aldarate metabolism; Starch and sucrose metabolism; Polyketide sugar unit biosynthesis; Acarbose and validamycin biosynthesis; Lipopolysaccharide biosynthesis; Peptidoglycan biosynthesis
